One subsystem of KBase model GCF_000172635.2, a genome-scale metabolic model of Alteromonas macleodii ATCC 27126: 9 reactions and 10 genes.
The model file names no subsystems; reactions are grouped by the subsystem or pathway that their identifiers have in BiGG, VMH, KEGG or MetaCyc, so a group may be only a fragment of its pathway.

1. maltose glucohydrolase, EC 3.2.1.20
   H2O + Maltose → 2 D-Glucose  (cytosol)
   Genes: MASE_RS13335 and MASE_RS18885

2. Amylomaltase (maltotetraose), EC 2.4.1.25, 2.4.1.8, 3.2.1.20
   Maltose + Maltotetraose ⇌ D-Glucose + Maltopentaose  (cytosol)
   Genes: MASE_RS11140

3. Amylomaltase (maltopentaose), EC 2.4.1.25, 2.4.1.8, 3.2.1.20
   Maltose + Maltopentaose ⇌ D-Glucose + Maltohexaose  (cytosol)
   Genes: MASE_RS11140

4. Amylomaltase (maltotriose), EC 2.4.1.25, 2.4.1.8, 3.2.1.20
   Maltose + Amylotriose ⇌ D-Glucose + Maltotetraose  (cytosol)
   Genes: MASE_RS11140

5. alpha,alpha-Trehalose glucohydrolase, EC 3.2.1.28
   H2O + TRHL ⇌ 2 D-Glucose  (cytosol)
   Genes: MASE_RS01275

6. cellobiose glucohydrolase, EC 3.2.1.21
   H2O + CELB → 2 beta-D-Glucose  (cytosol)
   Genes: MASE_RS19635 or (MASE_RS19170 and MASE_RS18060)

7. cellobiose glucohydrolase, EC 3.2.1.21, 3.2.1.74
   H2O + CELB → 2 D-Glucose  (cytosol)
   Genes: MASE_RS19635

8. sucrose:phosphate alpha-D-glucosyltransferase, EC 2.4.1.7
   Phosphate + Sucrose ⇌ D-Fructose + Glucose-1-phosphate  (cytosol)
   Genes: MASE_RS11560 and MASE_RS17635

9. ATP:alpha-D-glucose-1-phosphate adenylyltransferase, EC 2.7.7.27
   ATP + Glucose-1-phosphate ⇌ PPi + ADPglucose  (cytosol)
   Genes: MASE_RS07580

Genes: MASE_RS13335, MASE_RS18885, MASE_RS11140, MASE_RS07580, MASE_RS19635, MASE_RS19170, MASE_RS18060, MASE_RS01275, MASE_RS11560, MASE_RS17635

Subsystem: Starch and sucrose metabolism